Lysine degradation in [Clostridium] sp. CAG:1013 (metagenomic species pangenome msp_0577)
Subsystem of Gut microbiome atlas model msp_0577, a genome-scale metabolic model of [Clostridium] sp. CAG:1013 (metagenomic species pangenome msp_0577). It holds 3 reactions.
The model file names no subsystems; reactions are grouped by the subsystem or pathway that their identifiers have in BiGG, VMH, KEGG or MetaCyc, so a group may be only a fragment of its pathway.

1. L-Lysine carboxy-lyase (rxn00322), EC 4.1.1.18
   L-Lysine + H+ → CO2 + Cadaverine  (cytosol)

2. glutarate-semialdehyde:NAD+ oxidoreductase (rxn01729), EC 1.2.1.20
   H2O + NAD + 5-Oxopentanoate → NADH + 2 H+ + Glutarate  (cytosol)

3. 5,10-Methylenetetrahydrofolate:glycine hydroxymethyltransferase (rxn02351), EC 2.1.2.1, 4.1.2.-
   Glycine + 4-Trimethylammoniobutanal ⇌ 3-Hydroxy-N6,N6,N6-trimethyl-L-lysine  (cytosol)